# Biosynthesis of secondary metabolites - Thermosynechococcus sp. NK55 (part 2 of 2)
KEGG pathway thn01110
Organism: Thermosynechococcus sp. NK55 (Prokaryotes > Bacteria > Cyanobacteriota > Thermosynechococcus)
Derived from the reference map by orthology, which does not show that the pathway is active here.

## Further reactions
* D-Mannose 1-phosphate <=> GDP-mannose. GTP + D-Mannose 1-phosphate <=> Diphosphate + GDP-mannose (R00885, EC 2.7.7.13). Catalysed by mannose-1-phosphate guanylyltransferase: NK55_00035; mannose-1-phosphate guanylyltransferase / mannose-6-phosphate isomerase: rfbM; mannose-1-phosphate guanylyltransferase / phosphomannomutase: NK55_07005.
* Uroporphyrinogen III <=> Precorrin 2. 2 S-Adenosyl-L-methionine + Uroporphyrinogen III <=> 2 S-Adenosyl-L-homocysteine + Precorrin 2 (R03194, EC 2.1.1.107). Catalysed by uroporphyrinogen III methyltransferase / synthase: cysG_hemD.
* Anthraniloyl-CoA <=> 2-Methylquinolin-4-ol. Anthraniloyl-CoA + 2 Malonyl-CoA <=> 2-Methylquinolin-4-ol + 3 CO2 + 3 CoA (R12049, EC 2.3.1.-). Catalysed by acyl carrier protein: acpP (NK55_06030).
* Indoleglycerol phosphate <=> Indole. Indoleglycerol phosphate <=> Indole + D-Glyceraldehyde 3-phosphate (R02340, EC 4.2.1.20). Catalysed by tryptophan synthase alpha chain: trpA; tryptophan synthase beta chain: trpB.
* L-Methionine <=> S-Adenosyl-L-methionine. Orthophosphate + Diphosphate + S-Adenosyl-L-methionine <=> ATP + L-Methionine + H2O (R00177, EC 2.5.1.6). Catalysed by S-adenosylmethionine synthetase: metK (NK55_11450).
* Acetyl-CoA + Oxaloacetate <=> Citrate. Citrate + CoA <=> Acetyl-CoA + H2O + Oxaloacetate (R00351, EC 2.3.3.5). Catalysed by 2-methylcitrate synthase: gltA (NK55_02200).
* Citrate <=> cis-Aconitate. Citrate <=> cis-Aconitate + H2O (R01325, EC 4.2.1.3). Catalysed by aconitate hydratase 2 / 2-methylisocitrate dehydratase: acnB (NK55_01260).
* cis-Aconitate <=> Isocitrate. Isocitrate <=> cis-Aconitate + H2O (R01900, EC 4.2.1.3). Catalysed by aconitate hydratase 2 / 2-methylisocitrate dehydratase: acnB.
* L-Arogenate <=> L-Tyrosine. L-Arogenate + NADP+ <=> L-Tyrosine + CO2 + NADPH + H+ (R00733, EC 1.3.1.78). Catalysed by arogenate dehydrogenase (NADP+): tyrA (NK55_00825).
* L-Arogenate <=> L-Phenylalanine. L-Arogenate <=> L-Phenylalanine + H2O + CO2 (R00691, EC 4.2.1.51). Catalysed by prephenate dehydratase: pheA.
* 2-Methyl-6-solanyl-1,4-benzoquinol <=> Plastoquinol-9. S-Adenosyl-L-methionine + 2-Methyl-6-solanyl-1,4-benzoquinol <=> S-Adenosyl-L-homocysteine + Plastoquinol-9 (R10709, EC 2.1.1.295). Catalysed by MPBQ/MSBQ methyltransferase: vte3.
* L-Histidine => Hercynine. L-Histidine + 3 S-Adenosyl-L-methionine + H+ <=> Hercynine + 3 S-Adenosyl-L-homocysteine (R01169, EC 2.1.1.44). Catalysed by L-histidine Nalpha-methyltransferase: NK55_01810.
* trans,trans-Farnesyl diphosphate <=> di-trans,poly-cis-Undecaprenyl diphosphate. trans,trans-Farnesyl diphosphate + 8 Isopentenyl diphosphate <=> di-trans,poly-cis-Undecaprenyl diphosphate + 8 Diphosphate (R06447, EC 2.5.1.31). Catalysed by undecaprenyl diphosphate synthase: uppS (NK55_05475).
* Acyl-carrier protein + Malonyl-CoA <=> Malonyl-[acyl-carrier protein]. Malonyl-CoA + Acyl-carrier protein <=> CoA + Malonyl-[acyl-carrier protein] (R01626, EC 2.3.1.39). Catalysed by [acyl-carrier-protein] S-malonyltransferase: fabD (NK55_09300).
* Acetyl-CoA <=> Malonyl-CoA. ATP + Acetyl-CoA + HCO3- <=> ADP + Orthophosphate + Malonyl-CoA (R00742, EC 6.4.1.2). Catalysed by acetyl-CoA carboxylase, biotin carboxylase subunit: accC (NK55_05710); acetyl-CoA carboxylase carboxyl transferase subunit alpha: accA (NK55_03195); acetyl-CoA carboxylase carboxyl transferase subunit beta: accD (NK55_04850); acetyl-CoA carboxylase biotin carboxyl carrier protein: accB (NK55_03280).
* Acetate <=> Acetyl-CoA. ATP + Acetate + CoA <=> AMP + Diphosphate + Acetyl-CoA (R00235, EC 6.2.1.1). Catalysed by acetyl-CoA synthetase: acsA (NK55_11010).
* cis-beta-D-Glucosyl-2-hydroxycinnamate <=> cis-2-Hydroxycinnamate. cis-beta-D-Glucosyl-2-hydroxycinnamate + H2O <=> cis-2-Hydroxycinnamate + D-Glucose (R04998, EC 3.2.1.21). Catalysed by beta-glucosidase: NK55_01940.
* Malonyl-CoA <=> Dodecanoyl-[acyl-carrier protein]. Malonyl-CoA + Acetyl-CoA <=> Dodecanoyl-[acyl-carrier protein] (R11671). Catalysed by 3-oxoacyl-[acyl-carrier protein] reductase: fabG (NK55_04150); enoyl-[acyl-carrier protein] reductase I: fabI (NK55_05110); [acyl-carrier-protein] S-malonyltransferase: fabD.
* L-Aspartate <=> Oxaloacetate. L-Aspartate + 2-Oxoglutarate <=> Oxaloacetate + L-Glutamate (R00355, EC 2.6.1.1). Catalysed by aspartate aminotransferase: aspC.
* Pyruvate <=> Phosphoenolpyruvate. ATP + Pyruvate + H2O <=> AMP + Phosphoenolpyruvate + Orthophosphate (R00199, EC 2.7.9.2). Catalysed by pyruvate, water dikinase: ppsA (NK55_10345), NK55_11895.
* Pyruvate <=> Phosphoenolpyruvate. ATP + Pyruvate <=> ADP + Phosphoenolpyruvate (R00200, EC 2.7.1.40). Catalysed by pyruvate kinase: pykF (NK55_02175), pykA (NK55_07970), NK55_11590.
* Pyruvate <=> Acetyl-CoA. Pyruvate + CoA + NAD+ <=> Acetyl-CoA + CO2 + NADH + H+ (R00209, EC 1.2.1.104). Catalysed by pyruvate dehydrogenase E1 component subunit alpha: pdhA (NK55_03480); pyruvate dehydrogenase E1 component subunit beta: pdhB (NK55_01010); dihydrolipoyl dehydrogenase: lpdA; pyruvate dehydrogenase E2 component (dihydrolipoyllysine-residue acetyltransferase): pdhC (NK55_03260).
* 4-Coumarate <=> 4-Hydroxystyrene. 4-Coumarate <=> 4-Hydroxystyrene + CO2 (R02952, EC 4.1.1.102). Catalysed by flavin prenyltransferase: ubiX.
* L-Tyrosine <=> 3-(4-Hydroxyphenyl)pyruvate. L-Tyrosine + 2-Oxoglutarate <=> 3-(4-Hydroxyphenyl)pyruvate + L-Glutamate (R00734, EC 2.6.1.1, 2.6.1.9). Catalysed by aspartate aminotransferase: aspC; histidinol-phosphate aminotransferase: hisC.
* Geranylgeranyl diphosphate <=> Phytyl diphosphate. Geranylgeranyl diphosphate + 3 H+ + 3 NADPH <=> Phytyl diphosphate + 3 NADP+ (R02063, EC 1.3.1.83). Catalysed by geranylgeranyl diphosphate/geranylgeranyl-bacteriochlorophyllide a reductase: chlP (NK55_09970).
* Geranylgeranyl diphosphate <=> all-trans-Nonaprenyl diphosphate. Geranylgeranyl diphosphate + 5 Isopentenyl diphosphate <=> all-trans-Nonaprenyl diphosphate + 5 Diphosphate (R09251, EC 2.5.1.85). Catalysed by all-trans-nonaprenyl-diphosphate synthase: sdsA (NK55_05445).
* Dimethylallyl diphosphate <=> tRNA containing 6-isopentenyladenosine. Dimethylallyl diphosphate + tRNA adenine <=> Diphosphate + tRNA containing 6-isopentenyladenosine (R01122, EC 2.5.1.75). Catalysed by tRNA dimethylallyltransferase: miaA (NK55_01450).
* Dimethylallyl diphosphate <=> 1-Hydroxy-2-methyl-2-butenyl 4-diphosphate. Dimethylallyl diphosphate + 2 Oxidized ferredoxin + H2O <=> 1-Hydroxy-2-methyl-2-butenyl 4-diphosphate + 2 Reduced ferredoxin + 2 H+ (R08210, EC 1.17.7.4). Catalysed by 4-hydroxy-3-methylbut-2-en-1-yl diphosphate reductase: ispH.
* L-Valine <=> 3-Methyl-2-oxobutanoic acid. L-Valine + Pyruvate <=> 3-Methyl-2-oxobutanoic acid + L-Alanine (R01215, EC 2.6.1.66). Catalysed by valine--pyruvate aminotransferase: avtA (NK55_05355).
* 2-Oxoglutarate <=> Succinyl-CoA. 2-Oxoglutarate + CoA + NAD+ <=> Succinyl-CoA + CO2 + NADH + H+ (R08549, EC 1.2.1.105). Catalysed by dihydrolipoyl dehydrogenase: lpdA.
* L-Glutamate <=> L-Glutamyl 5-phosphate. ATP + L-Glutamate <=> ADP + L-Glutamyl 5-phosphate (R00239, EC 2.7.2.11). Catalysed by glutamate 5-kinase: proB (NK55_07260).
* L-Glutamate <=> N-Acetyl-L-glutamate. Acetyl-CoA + L-Glutamate <=> CoA + N-Acetyl-L-glutamate (R00259, EC 2.3.1.1). Catalysed by glutamate N-acetyltransferase / amino-acid N-acetyltransferase: argJ (NK55_06225).
* N-Acetyl-L-glutamate <=> N-Acetyl-L-glutamate 5-phosphate. ATP + N-Acetyl-L-glutamate <=> ADP + N-Acetyl-L-glutamate 5-phosphate (R02649, EC 2.7.2.8). Catalysed by acetylglutamate kinase: argB (NK55_02490).
* Uroporphyrinogen I <=> Coproporphyrinogen I. Uroporphyrinogen I <=> Coproporphyrinogen I + 4 CO2 (R04972, EC 4.1.1.37). Catalysed by uroporphyrinogen decarboxylase: hemE.
* Coproporphyrinogen III <=> Coproporphyrin III. Coproporphyrinogen III + 3 Oxygen <=> Coproporphyrin III + 3 Hydrogen peroxide (R04178, EC 1.3.3.15). Catalysed by protoporphyrinogen/coproporphyrinogen III oxidase: hemY.
* Protoporphyrin <=> Magnesium protoporphyrin. ATP + Protoporphyrin + Magnesium cation + H2O <=> ADP + Orthophosphate + Magnesium protoporphyrin + 2 H+ (R03877, EC 6.6.1.1). Catalysed by magnesium chelatase subunit H: chlH (NK55_00690); magnesium chelatase subunit I: bchD-1 (NK55_04185).
* Magnesium protoporphyrin <=> Magnesium protoporphyrin monomethyl ester. S-Adenosyl-L-methionine + Magnesium protoporphyrin <=> S-Adenosyl-L-homocysteine + Magnesium protoporphyrin monomethyl ester (R04237, EC 2.1.1.11). Catalysed by magnesium-protoporphyrin O-methyltransferase: chlM (NK55_07090).
* Magnesium protoporphyrin monomethyl ester <=> 13(1)-Hydroxy-magnesium-protoporphyrin IX 13-monomethyl ester. Magnesium protoporphyrin monomethyl ester + NADPH + H+ + Oxygen <=> 13(1)-Hydroxy-magnesium-protoporphyrin IX 13-monomethyl ester + NADP+ + H2O (R06265, EC 1.14.13.81). Catalysed by magnesium-protoporphyrin IX monomethyl ester (oxidative) cyclase: acsF1 (NK55_02575), acsF2 (NK55_05260).
* 13(1)-Hydroxy-magnesium-protoporphyrin IX 13-monomethyl ester <=> 13(1)-Oxo-magnesium-protoporphyrin IX 13-monomethyl ester. 13(1)-Hydroxy-magnesium-protoporphyrin IX 13-monomethyl ester + NADPH + H+ + Oxygen <=> 13(1)-Oxo-magnesium-protoporphyrin IX 13-monomethyl ester + NADP+ + 2 H2O (R06266, EC 1.14.13.81). Catalysed by magnesium-protoporphyrin IX monomethyl ester (oxidative) cyclase: acsF1, acsF2.
* 13(1)-Oxo-magnesium-protoporphyrin IX 13-monomethyl ester <=> Divinylprotochlorophyllide. 13(1)-Oxo-magnesium-protoporphyrin IX 13-monomethyl ester + NADPH + H+ + Oxygen <=> Divinylprotochlorophyllide + NADP+ + 2 H2O (R06267, EC 1.14.13.81). Catalysed by magnesium-protoporphyrin IX monomethyl ester (oxidative) cyclase: acsF1, acsF2.
* Biliverdin <=> (3Z)-Phycocyanobilin. Biliverdin + 4 Reduced ferredoxin <=> (3Z)-Phycocyanobilin + 4 Oxidized ferredoxin (R05817, EC 1.3.7.5). Catalysed by phycocyanobilin:ferredoxin oxidoreductase: pcyA (NK55_08135).
* Heme <=> Heme O. Heme + H2O + trans,trans-Farnesyl diphosphate <=> Heme O + Diphosphate (R07411, EC 2.5.1.141). Catalysed by heme o synthase: ctaB (NK55_06130).
* Heme O <=> Heme A. Heme O + H2O + 2 Acceptor <=> Heme A + 2 Reduced acceptor (R07412, EC 1.17.99.9). Catalysed by heme a synthase: ctaA1 (NK55_06135).
* Heme <=> Biliverdin. Heme + 6 Reduced ferredoxin + 3 Oxygen + 6 H+ <=> Biliverdin + Fe2+ + CO + 6 Oxidized ferredoxin + 3 H2O (R11579, EC 1.14.15.20). Catalysed by heme oxygenase (biliverdin-producing, ferredoxin): hox1 (NK55_00245), hox2 (NK55_05250).
* 3-Phospho-D-glycerate <=> 3-Phospho-D-glyceroyl phosphate. ATP + 3-Phospho-D-glycerate <=> ADP + 3-Phospho-D-glyceroyl phosphate (R01512, EC 2.7.2.3). Catalysed by phosphoglycerate kinase: pgk (NK55_07935).
* 3-Phospho-D-glycerate <=> 3-Phosphonooxypyruvate. 3-Phospho-D-glycerate + NAD+ <=> 3-Phosphonooxypyruvate + NADH + H+ (R01513, EC 1.1.1.95). Catalysed by D-3-phosphoglycerate dehydrogenase / 2-oxoglutarate reductase: serA (NK55_00440).
* L-Homocysteine <=> L-Methionine. 5-Methyltetrahydrofolate + L-Homocysteine <=> Tetrahydrofolate + L-Methionine (R00946, EC 2.1.1.13). Catalysed by 5-methyltetrahydrofolate--homocysteine methyltransferase: metH (NK55_02020).
* 2-(2'-Methylthio)ethylmalic acid <=> 3-(2'-Methylthio)ethylmalic acid (R08620, EC 4.2.1.170). Catalysed by 3-isopropylmalate/(R)-2-methylmalate dehydratase large subunit: leuC.
* 2-Oxo-5-methylthiopentanoic acid <=> Homomethionine. 2-Oxo-5-methylthiopentanoic acid + L-Amino acid <=> Homomethionine + 2-Oxo acid (R08622, EC 2.6.1.-). Catalysed by branched-chain amino acid aminotransferase: ilvE, NK55_08215.
* L-Homocysteine <=> L-Methionine. 5-Methyltetrahydropteroyltri-L-glutamate + L-Homocysteine <=> Tetrahydropteroyltri-L-glutamate + L-Methionine (R04405, EC 2.1.1.14). Catalysed by 5-methyltetrahydropteroyltriglutamate--homocysteine methyltransferase: metE (NK55_01715).
* 2-Phospho-D-glycerate <=> Phosphoenolpyruvate. 2-Phospho-D-glycerate <=> Phosphoenolpyruvate + H2O (R00658, EC 4.2.1.11). Catalysed by enolase 1/2/3: eno (NK55_01405).
* 2-Phospho-D-glycerate <=> 3-Phospho-D-glycerate (R01518, EC 5.4.2.12). Catalysed by 2,3-bisphosphoglycerate-independent phosphoglycerate mutase: gpm (NK55_09975).
* Ammonia <=> L-Glutamine. L-Glutamine + H2O <=> L-Glutamate + Ammonia (R00256, EC 3.5.1.2, 6.3.5.5). Catalysed by glutaminase: glsA (NK55_11980); carbamoyl-phosphate synthase large subunit: carB; carbamoyl-phosphate synthase small subunit: carA; phosphoribosylformylglycinamidine synthase subunit PurQ / glutaminase: purQ (NK55_07580).
* L-Proline <=> (S)-1-Pyrroline-5-carboxylate. L-Proline + NAD+ <=> (S)-1-Pyrroline-5-carboxylate + NADH + H+ (R01248, EC 1.5.1.2). Catalysed by pyrroline-5-carboxylate reductase: proC (NK55_03890).
* L-Proline <=> (S)-1-Pyrroline-5-carboxylate. L-Proline + NADP+ <=> (S)-1-Pyrroline-5-carboxylate + NADPH + H+ (R01251, EC 1.5.1.2). Catalysed by pyrroline-5-carboxylate reductase: proC.
* L-Proline <=> (S)-1-Pyrroline-5-carboxylate. L-Proline + Quinone <=> (S)-1-Pyrroline-5-carboxylate + Hydroquinone (R01253, EC 1.5.5.2). Catalysed by RHH-type transcriptional regulator, proline utilization regulon repressor / proline dehydrogenase / delta 1-pyrroline-5-carboxylate dehydrogenase: putA (NK55_06905).
* Phosphatidate <=> CDP-diacylglycerol. CTP + Phosphatidate <=> Diphosphate + CDP-diacylglycerol (R01799, EC 2.7.7.41). Catalysed by phosphatidate cytidylyltransferase: cdsA (NK55_07205).
* Phosphatidate <=> 1-Acyl-sn-glycerol 3-phosphate. Phosphatidate + CoA <=> 1-Acyl-sn-glycerol 3-phosphate + Acyl-CoA (R02241, EC 2.3.1.51). Catalysed by 1-acyl-sn-glycerol-3-phosphate acyltransferase: plsC (NK55_09290).
* 1,2-Diacyl-sn-glycerol <=> Phosphatidate. ATP + 1,2-Diacyl-sn-glycerol <=> ADP + Phosphatidate (R02240, EC 2.7.1.107). Catalysed by diacylglycerol kinase (ATP): dgk (NK55_04795).
* Links 1,2-Diacyl-sn-glycerol and Sulfoquinovosyldiacylglycerol. UDP-6-sulfoquinovose + 1,2-Diacyl-sn-glycerol <=> Sulfoquinovosyldiacylglycerol + UDP (R06867). Catalysed by sulfoquinovosyltransferase: sqdX (NK55_06910).
* ADP <=> ATP. ATP + NDP <=> ADP + Nucleoside triphosphate (R00331, EC 2.7.4.6). Catalysed by nucleoside-diphosphate kinase: ndk (NK55_00705).
* L-Glutamate 5-semialdehyde <=> L-Glutamyl 5-phosphate. L-Glutamate 5-semialdehyde + Orthophosphate + NADP+ <=> L-Glutamyl 5-phosphate + NADPH + H+ (R03313, EC 1.2.1.41). Catalysed by glutamate-5-semialdehyde dehydrogenase: NK55_05195, proA (NK55_10340).
* N-Acetyl-L-glutamate 5-semialdehyde <=> N-Acetyl-L-glutamate 5-phosphate. N-Acetyl-L-glutamate 5-semialdehyde + Orthophosphate + NADP+ <=> N-Acetyl-L-glutamate 5-phosphate + NADPH + H+ (R03443, EC 1.2.1.38). Catalysed by N-acetyl-gamma-glutamyl-phosphate reductase: argC (NK55_07720).
* L-Ornithine <=> L-Proline. L-Ornithine <=> L-Proline + Ammonia (R00671, EC 4.3.1.12). Catalysed by arginine dihydrolase / ornithine cyclodeaminase: arcA.
* sn-Glycerol 3-phosphate <=> Glycerone phosphate. sn-Glycerol 3-phosphate + NAD+ <=> Glycerone phosphate + NADH + H+ (R00842, EC 1.1.1.94). Catalysed by glycerol-3-phosphate dehydrogenase (NAD(P)+): gpsA (NK55_07215).
* sn-Glycerol 3-phosphate <=> Glycerone phosphate. sn-Glycerol 3-phosphate + NADP+ <=> Glycerone phosphate + NADPH + H+ (R00844, EC 1.1.1.94). Catalysed by glycerol-3-phosphate dehydrogenase (NAD(P)+): gpsA.
* sn-Glycerol 3-phosphate <=> 1-Acyl-sn-glycerol 3-phosphate. Acyl phosphate + sn-Glycerol 3-phosphate <=> 1-Acyl-sn-glycerol 3-phosphate + Orthophosphate (R12241, EC 2.3.1.275). Catalysed by acyl phosphate:glycerol-3-phosphate acyltransferase: plsY (NK55_01625).
* D-Ribulose 5-phosphate <=> D-Xylulose 5-phosphate (R01529, EC 5.1.3.1). Catalysed by ribulose-phosphate 3-epimerase: rpe (NK55_08755).
* 2-Polyprenyl-6-methoxyphenol <=> 2-Polyprenyl-6-methoxy-1,4-benzoquinone. 2-Polyprenyl-6-methoxyphenol + Oxygen <=> 2-Polyprenyl-6-methoxy-1,4-benzoquinone + H2O (R08773, EC 1.14.13.-). Catalysed by 2-octaprenyl-6-methoxyphenol hydroxylase: ubiH.
* D-Fructose 6-phosphate <=> D-Fructose 1,6-bisphosphate. ATP + D-Fructose 6-phosphate <=> ADP + D-Fructose 1,6-bisphosphate (R00756, EC 2.7.1.11). Catalysed by ATP-dependent phosphofructokinase / diphosphate-dependent phosphofructokinase: pfk (NK55_03165).
* D-Fructose 1,6-bisphosphate <=> Glycerone phosphate + D-Glyceraldehyde 3-phosphate (R01068, EC 4.1.2.13). Catalysed by fructose-bisphosphate aldolase, class II: fbaA (NK55_03565).
* D-Glyceraldehyde 3-phosphate <=> Glycerone phosphate (R01015, EC 5.3.1.1). Catalysed by triosephosphate isomerase (TIM): tpiA (NK55_11410).
* D-Glyceraldehyde 3-phosphate <=> 3-Phospho-D-glyceroyl phosphate. D-Glyceraldehyde 3-phosphate + Orthophosphate + NAD+ <=> 3-Phospho-D-glyceroyl phosphate + NADH + H+ (R01061, EC 1.2.1.12, 1.2.1.59). Catalysed by glyceraldehyde 3-phosphate dehydrogenase (phosphorylating): gap1 (NK55_09295); glyceraldehyde-3-phosphate dehydrogenase (NAD(P)+) (phosphorylating): gap2 (NK55_02785).
* D-Glyceraldehyde 3-phosphate <=> 3-Phospho-D-glyceroyl phosphate. D-Glyceraldehyde 3-phosphate + Orthophosphate + NADP+ <=> 3-Phospho-D-glyceroyl phosphate + NADPH + H+ (R01063, EC 1.2.1.59). Catalysed by glyceraldehyde-3-phosphate dehydrogenase (NAD(P)+) (phosphorylating): gap2.
* D-Glyceraldehyde 3-phosphate + D-Fructose 6-phosphate <=> D-Erythrose 4-phosphate + D-Xylulose 5-phosphate. D-Fructose 6-phosphate + D-Glyceraldehyde 3-phosphate <=> D-Erythrose 4-phosphate + D-Xylulose 5-phosphate (R01067, EC 2.2.1.1). Catalysed by transketolase: tkt (NK55_06020).
* D-Glyceraldehyde 3-phosphate + Sedoheptulose 7-phosphate <=> D-Xylulose 5-phosphate + D-Ribose 5-phosphate. Sedoheptulose 7-phosphate + D-Glyceraldehyde 3-phosphate <=> D-Ribose 5-phosphate + D-Xylulose 5-phosphate (R01641, EC 2.2.1.1). Catalysed by transketolase: tkt.
* D-Ribose 5-phosphate <=> 5-Phospho-alpha-D-ribose 1-diphosphate. ATP + D-Ribose 5-phosphate <=> AMP + 5-Phospho-alpha-D-ribose 1-diphosphate (R01049, EC 2.7.6.1). Catalysed by ribose-phosphate pyrophosphokinase: prsA (NK55_04365).
* D-Ribose 5-phosphate <=> D-Ribulose 5-phosphate (R01056, EC 5.3.1.6). Catalysed by ribose 5-phosphate isomerase A: rpiA (NK55_03395).
* D-Glyceraldehyde 3-phosphate + Sedoheptulose 7-phosphate <=> D-Erythrose 4-phosphate + D-Fructose 6-phosphate. Sedoheptulose 7-phosphate + D-Glyceraldehyde 3-phosphate <=> D-Erythrose 4-phosphate + D-Fructose 6-phosphate (R08575, EC 2.2.1.2). Catalysed by transaldolase: talB (NK55_07170).
* D-Fructose 6-phosphate <=> D-Fructose 1,6-bisphosphate. D-Fructose 1,6-bisphosphate + H2O <=> D-Fructose 6-phosphate + Orthophosphate (R00762, EC 3.1.3.11). Catalysed by fructose-1,6-bisphosphatase I: fbp (NK55_11715).
* D-Fructose 6-phosphate <=> D-Fructose 1,6-bisphosphate. Diphosphate + D-Fructose 6-phosphate <=> Orthophosphate + D-Fructose 1,6-bisphosphate (R00764, EC 2.7.1.90). Catalysed by ATP-dependent phosphofructokinase / diphosphate-dependent phosphofructokinase: pfk.
* 2-Oxoadipate <=> Glutaryl-CoA. 2-Oxoadipate + CoA + NAD+ <=> Glutaryl-CoA + CO2 + NADH + H+ (R01933, EC 1.2.1.-). Catalysed by dihydrolipoyl dehydrogenase: lpdA.
* Indole <=> L-Tryptophan. L-Serine + Indole <=> L-Tryptophan + H2O (R00674, EC 4.2.1.20). Catalysed by tryptophan synthase alpha chain: trpA; tryptophan synthase beta chain: trpB.
* L-Arginine <=> Agmatine. L-Arginine <=> Agmatine + CO2 (R00566, EC 4.1.1.19). Catalysed by arginine decarboxylase: speA (NK55_05705).
* Agmatine <=> N-Carbamoylputrescine. Agmatine + H2O <=> N-Carbamoylputrescine + Ammonia (R01416, EC 3.5.3.12). Catalysed by agmatine deiminase: NK55_09770.
* Isocitrate <=> 2-Oxoglutarate. Isocitrate + NAD+ <=> 2-Oxoglutarate + CO2 + NADH + H+ (R00709, EC 1.1.1.41). Catalysed by isocitrate dehydrogenase (NAD+): NK55_00535.
* (S)-Malate <=> Fumarate. (S)-Malate <=> Fumarate + H2O (R01082, EC 4.2.1.2). Catalysed by fumarate hydratase, class II: fumC (NK55_04295).
* D-Glucose 1-phosphate <=> alpha-D-Glucose 6-phosphate (R00959, EC 5.4.2.2). Catalysed by phosphoglucomutase: pgm (NK55_06580).
* alpha-D-Glucose 6-phosphate <=> beta-D-Glucose 6-phosphate (R02739, EC 5.3.1.9). Catalysed by glucose-6-phosphate isomerase: pgi (NK55_10095).
* beta-D-Glucose 6-phosphate <=> D-Glucono-1,5-lactone 6-phosphate. beta-D-Glucose 6-phosphate + NADP+ <=> D-Glucono-1,5-lactone 6-phosphate + NADPH + H+ (R02736, EC 1.1.1.363, 1.1.1.49). Catalysed by glucose-6-phosphate 1-dehydrogenase: zwf (NK55_11710).
* D-Glucono-1,5-lactone 6-phosphate <=> 6-Phospho-D-gluconate. D-Glucono-1,5-lactone 6-phosphate + H2O <=> 6-Phospho-D-gluconate (R02035, EC 3.1.1.31). Catalysed by 6-phosphogluconolactonase: pgl (NK55_01775).
* 6-Phospho-D-gluconate <=> D-Ribulose 5-phosphate. 6-Phospho-D-gluconate + NADP+ <=> D-Ribulose 5-phosphate + CO2 + NADPH + H+ (R01528, EC 1.1.1.44). Catalysed by 6-phosphogluconate dehydrogenase: gnd (NK55_11860).
* 6-Phospho-D-gluconate <=> D-Ribulose 5-phosphate. 6-Phospho-D-gluconate + NAD+ <=> D-Ribulose 5-phosphate + CO2 + NADH + H+ (R10221, EC 1.1.1.343). Catalysed by 6-phosphogluconate dehydrogenase: gnd.
* beta-D-Glucose 6-phosphate <=> D-Glucono-1,5-lactone 6-phosphate. beta-D-Glucose 6-phosphate + NAD+ <=> D-Glucono-1,5-lactone 6-phosphate + NADH + H+ (R10907, EC 1.1.1.363). Catalysed by glucose-6-phosphate 1-dehydrogenase: zwf.
* alpha-D-Glucose 6-phosphate <=> beta-D-Fructose 6-phosphate (R02740, EC 5.3.1.9). Catalysed by glucose-6-phosphate isomerase: pgi.
* alpha-D-Glucose 6-phosphate <=> D-Fructose 6-phosphate (R13199, EC 5.3.1.9). Catalysed by glucose-6-phosphate isomerase: pgi.
* D-Glucose 1-phosphate <=> D-Glucose 6-phosphate (R08639, EC 5.4.2.2). Catalysed by phosphoglucomutase: pgm.
* D-Glucose 6-phosphate <=> D-Glucose. ATP + D-Glucose <=> ADP + D-Glucose 6-phosphate (R00299, EC 2.7.1.2). Catalysed by glucokinase: glcK-1 (NK55_04120).
* D-Glucose 6-phosphate <=> D-Fructose 6-phosphate (R00771, EC 5.3.1.9). Catalysed by glucose-6-phosphate isomerase: pgi.
* 1D-myo-Inositol 3-phosphate <=> myo-Inositol. 1D-myo-Inositol 3-phosphate + H2O <=> myo-Inositol + Orthophosphate (R01187, EC 3.1.3.25). Catalysed by myo-inositol-1(or 4)-monophosphatase: suhB (NK55_04925), NK55_07265.
* Starch <=> D-Glucose 1-phosphate. Starch + Orthophosphate <=> Amylose + D-Glucose 1-phosphate (R02111, EC 2.4.1.1). Catalysed by glycogen phosphorylase: glgP-2 (NK55_08405), glgP-3 (NK55_10415); 4-alpha-glucanotransferase: malQ (NK55_10055).
* Succinate <=> Fumarate. Quinone + Succinate <=> Hydroquinone + Fumarate (R02164, EC 1.3.5.1). Catalysed by succinate dehydrogenase flavoprotein subunit: sdhA (NK55_02345); succinate dehydrogenase iron-sulfur subunit: sdhB (NK55_05430); succinate dehydrogenase cytochrome b subunit: hdrB (NK55_11460).
* (2'S)-Deoxymyxol 2'-alpha-L-fucoside <=> (3R,2'S)-Myxol 2'-alpha-L-fucoside (R07556, EC 1.14.13.-). Catalysed by beta-carotene hydroxylase: crtR.
* Geranyl diphosphate <=> all-trans-Nonaprenyl diphosphate. Geranyl diphosphate + 7 Isopentenyl diphosphate <=> all-trans-Nonaprenyl diphosphate + 7 Diphosphate (R09250, EC 2.5.1.84). Catalysed by all-trans-nonaprenyl-diphosphate synthase: sdsA.
* Links Echinenone and 3'-Hydroxyechinenone. Echinenone + 2 Reduced ferredoxin + H+ + Oxygen <=> 3'-Hydroxyechinenone + 2 Oxidized ferredoxin + H2O (R07561, EC 1.14.13.-). Catalysed by beta-carotene hydroxylase: crtR.
* Penicillin <=> Penicilloic acid. Penicillin + H2O <=> Penicilloic acid (R06363, EC 3.5.2.6). Catalysed by beta-lactamase class A: pbpA (NK55_07240).
* Fe-coproporphyrin III <=> Coproporphyrin III. Fe-coproporphyrin III + 2 H+ <=> Coproporphyrin III + Fe2+ (R11329, EC 4.99.1.9). Catalysed by protoporphyrin/coproporphyrin ferrochelatase: hemH.
* Aminofructose 6-phosphate <=> Iminoerythrose 4-phosphate. Aminofructose 6-phosphate + D-Ribose 5-phosphate <=> Iminoerythrose 4-phosphate + Sedoheptulose 7-phosphate (R06590, EC 2.2.1.1). Catalysed by transketolase: tkt.
* AMP <=> ADP. ATP + AMP <=> 2 ADP (R00127, EC 2.7.4.3). Catalysed by adenylate kinase: adk (NK55_09715).
* IMP <=> 1-(5'-Phosphoribosyl)-5-formamido-4-imidazolecarboxamide. IMP + H2O <=> 1-(5'-Phosphoribosyl)-5-formamido-4-imidazolecarboxamide (R01127, EC 3.5.4.10). Catalysed by phosphoribosylaminoimidazolecarboxamide formyltransferase / IMP cyclohydrolase: purH (NK55_04370).
* IMP <=> Xanthosine 5'-phosphate. IMP + NAD+ + H2O <=> Xanthosine 5'-phosphate + NADH + H+ (R01130, EC 1.1.1.205). Catalysed by IMP dehydrogenase: guaB (NK55_07590).
* Xanthosine 5'-phosphate <=> Xanthosine. Xanthosine 5'-phosphate + H2O <=> Xanthosine + Orthophosphate (R02719, EC 3.1.3.5). Catalysed by 5'-nucleotidase: NK55_03400; 5'/3'-nucleotidase: surE (NK55_05575).
* L-Asparagine <=> L-Aspartate. L-Asparagine + H2O <=> L-Aspartate + Ammonia (R00485, EC 3.5.1.1). Catalysed by L-asparaginase: ansA2 (NK55_01840); L-asparaginase / beta-aspartyl-peptidase: ansA1 (NK55_10030).
* Sulfate <=> Adenylyl sulfate. ATP + Sulfate <=> Diphosphate + Adenylyl sulfate (R00529, EC 2.7.7.4). Catalysed by sulfate adenylyltransferase: sat (NK55_01935).
* L-Asparagine <=> L-Aspartate. ATP + L-Aspartate + L-Glutamine + H2O <=> AMP + Diphosphate + L-Asparagine + L-Glutamate (R00578, EC 6.3.5.4). Catalysed by asparagine synthase (glutamine-hydrolysing): NK55_00870.
* Ethanol <=> Acetaldehyde. Ethanol + NAD+ <=> Acetaldehyde + NADH + H+ (R00754, EC 1.1.1.1). Catalysed by acetaldehyde dehydrogenase / alcohol dehydrogenase: NK55_00915.
* 5-Phosphoribosylamine <=> 5-Phospho-alpha-D-ribose 1-diphosphate. 5-Phosphoribosylamine + Diphosphate + L-Glutamate <=> L-Glutamine + 5-Phospho-alpha-D-ribose 1-diphosphate + H2O (R01072, EC 2.4.2.14). Catalysed by amidophosphoribosyltransferase: purF (NK55_05055).
* L-Leucine <=> 4-Methyl-2-oxopentanoate. L-Leucine + 2-Oxoglutarate <=> 4-Methyl-2-oxopentanoate + L-Glutamate (R01090, EC 2.6.1.42). Catalysed by branched-chain amino acid aminotransferase: ilvE, NK55_08215.
* beta-D-Glucose <=> beta-D-Glucose 6-phosphate. ATP + beta-D-Glucose <=> ADP + beta-D-Glucose 6-phosphate (R01600, EC 2.7.1.2). Catalysed by glucokinase: glcK-1.
* alpha-D-Glucose <=> alpha-D-Glucose 6-phosphate. ATP + alpha-D-Glucose <=> ADP + alpha-D-Glucose 6-phosphate (R01786, EC 2.7.1.2). Catalysed by glucokinase: glcK-1.
* N-Acetylornithine <=> N-Acetyl-L-glutamate 5-semialdehyde. N-Acetylornithine + 2-Oxoglutarate <=> N-Acetyl-L-glutamate 5-semialdehyde + L-Glutamate (R02283, EC 2.6.1.11). Catalysed by acetylornithine/N-succinyldiaminopimelate aminotransferase: argD (NK55_03115).
* Prunasin <=> Mandelonitrile. Prunasin + H2O <=> Mandelonitrile + D-Glucose (R02558, EC 3.2.1.21). Catalysed by beta-glucosidase: NK55_01940.
* Prunasin <=> Amygdalin. Prunasin + D-Glucose <=> Amygdalin + H2O (R02985, EC 3.2.1.21). Catalysed by beta-glucosidase: NK55_01940.
* 5-Phosphoribosylamine <=> 5'-Phosphoribosylglycinamide. ATP + 5-Phosphoribosylamine + Glycine <=> ADP + Orthophosphate + 5'-Phosphoribosylglycinamide (R04144, EC 6.3.4.13). Catalysed by phosphoribosylamine---glycine ligase: purD (NK55_05875).
* 5'-Phosphoribosylglycinamide <=> 5'-Phosphoribosyl-N-formylglycinamide. 10-Formyltetrahydrofolate + 5'-Phosphoribosylglycinamide <=> Tetrahydrofolate + 5'-Phosphoribosyl-N-formylglycinamide (R04325, EC 2.1.2.2). Catalysed by phosphoribosylglycinamide formyltransferase 1: purN (NK55_08970).
* 5'-Phosphoribosyl-N-formylglycinamide <=> 2-(Formamido)-N1-(5'-phosphoribosyl)acetamidine. ATP + 5'-Phosphoribosyl-N-formylglycinamide + L-Glutamine + H2O <=> ADP + Orthophosphate + 2-(Formamido)-N1-(5'-phosphoribosyl)acetamidine + L-Glutamate (R04463, EC 6.3.5.3). Catalysed by phosphoribosylformylglycinamidine synthase subunit PurS: purS (NK55_07570); phosphoribosylformylglycinamidine synthase subunit PurQ / glutaminase: purQ.
* 2-(Formamido)-N1-(5'-phosphoribosyl)acetamidine <=> Aminoimidazole ribotide. ATP + 2-(Formamido)-N1-(5'-phosphoribosyl)acetamidine <=> ADP + Orthophosphate + Aminoimidazole ribotide (R04208, EC 6.3.3.1). Catalysed by phosphoribosylformylglycinamidine cyclo-ligase: purM (NK55_05725).
* Aminoimidazole ribotide <=> 5-Carboxyamino-1-(5-phospho-D-ribosyl)imidazole. ATP + Aminoimidazole ribotide + HCO3- <=> ADP + Orthophosphate + 5-Carboxyamino-1-(5-phospho-D-ribosyl)imidazole (R07404, EC 6.3.4.18). Catalysed by 5-(carboxyamino)imidazole ribonucleotide synthase: purK (NK55_04075).
* 5-Carboxyamino-1-(5-phospho-D-ribosyl)imidazole <=> 1-(5-Phospho-D-ribosyl)-5-amino-4-imidazolecarboxylate (R07405, EC 5.4.99.18). Catalysed by 5-(carboxyamino)imidazole ribonucleotide mutase: purE (NK55_11905).
* 1-(5-Phospho-D-ribosyl)-5-amino-4-imidazolecarboxylate <=> 1-(5'-Phosphoribosyl)-5-amino-4-(N-succinocarboxamide)-imidazole. ATP + 1-(5-Phospho-D-ribosyl)-5-amino-4-imidazolecarboxylate + L-Aspartate <=> ADP + Orthophosphate + 1-(5'-Phosphoribosyl)-5-amino-4-(N-succinocarboxamide)-imidazole (R04591, EC 6.3.2.6). Catalysed by phosphoribosylaminoimidazole-succinocarboxamide synthase: purC (NK55_04125).
* 1-(5'-Phosphoribosyl)-5-amino-4-(N-succinocarboxamide)-imidazole <=> 1-(5'-Phosphoribosyl)-5-amino-4-imidazolecarboxamide. 1-(5'-Phosphoribosyl)-5-amino-4-(N-succinocarboxamide)-imidazole <=> Fumarate + 1-(5'-Phosphoribosyl)-5-amino-4-imidazolecarboxamide (R04559, EC 4.3.2.2). Catalysed by adenylosuccinate lyase: purB (NK55_05815).
* 1-(5'-Phosphoribosyl)-5-amino-4-imidazolecarboxamide <=> 1-(5'-Phosphoribosyl)-5-formamido-4-imidazolecarboxamide. 10-Formyltetrahydrofolate + 1-(5'-Phosphoribosyl)-5-amino-4-imidazolecarboxamide <=> Tetrahydrofolate + 1-(5'-Phosphoribosyl)-5-formamido-4-imidazolecarboxamide (R04560, EC 2.1.2.3). Catalysed by phosphoribosylaminoimidazolecarboxamide formyltransferase / IMP cyclohydrolase: purH.
* Chlorophyllide <=> Protochlorophyllide. Chlorophyllide + NADP+ <=> Protochlorophyllide + NADPH + H+ (R03845, EC 1.3.1.33). Catalysed by protochlorophyllide reductase: por (NK55_11855).
* Chlorophyllide <=> Protochlorophyllide. Chlorophyllide + Oxidized ferredoxin + 2 ADP + 2 Orthophosphate <=> Protochlorophyllide + Reduced ferredoxin + 2 ATP + 2 H2O (R06282, EC 1.3.7.7). Catalysed by light-independent protochlorophyllide reductase subunit L: chlL (NK55_08865); light-independent protochlorophyllide reductase subunit B: chlB (NK55_02205).
* Chlorophyllide <=> Chlorophyll a. Chlorophyllide + Phytyl diphosphate <=> Chlorophyll a + Diphosphate (R06284, EC 2.5.1.62). Catalysed by chlorophyll/bacteriochlorophyll a synthase: chlG (NK55_04330).
* Chlorophyllide b <=> Chlorophyll b. Chlorophyllide b + Phytyl diphosphate <=> Chlorophyll b + Diphosphate (R09067, EC 2.5.1.62). Catalysed by chlorophyll/bacteriochlorophyll a synthase: chlG.
* Bacteriochlorophyllide a <=> Geranylgeranyl bacteriochlorophyllide a. Geranylgeranyl diphosphate + Bacteriochlorophyllide a <=> Geranylgeranyl bacteriochlorophyllide a + Diphosphate (R11514, EC 2.5.1.133). Catalysed by chlorophyll/bacteriochlorophyll a synthase: chlG.
* Divinyl chlorophyllide a <=> Divinylprotochlorophyllide. Divinyl chlorophyllide a + NADP+ <=> Divinylprotochlorophyllide + NADPH + H+ (R06286, EC 1.3.1.33). Catalysed by protochlorophyllide reductase: por.
* Diplopterol <=> Squalene. Squalene + H2O <=> Diplopterol (R07323, EC 4.2.1.129). Catalysed by squalene-hopene/tetraprenyl-beta-curcumene cyclase: sqhC (NK55_08140).
* Bacteriochlorophyll a <=> Geranylgeranyl bacteriochlorophyllide a. Bacteriochlorophyll a + 3 NADP+ <=> Geranylgeranyl bacteriochlorophyllide a + 3 NADPH + 3 H+ (R11226, EC 1.3.1.111). Catalysed by geranylgeranyl diphosphate/geranylgeranyl-bacteriochlorophyllide a reductase: chlP.
* D-Fructose <=> D-Fructose 6-phosphate. ATP + D-Fructose <=> ADP + D-Fructose 6-phosphate (R00760, EC 2.7.1.4). Catalysed by fructokinase: NK55_02580.
* UDP-glucose <=> Sucrose 6'-phosphate. UDP-glucose + D-Fructose 6-phosphate <=> UDP + Sucrose 6'-phosphate (R00766, EC 2.4.1.14). Catalysed by sucrose-phosphate synthase: sps (NK55_11890).
* Sucrose <=> UDP-glucose. UDP-glucose + D-Fructose <=> UDP + Sucrose (R00806, EC 2.4.1.13). Catalysed by sucrose synthase: spsA (NK55_01920).
* Links UDP-glucose and UDP-6-sulfoquinovose. UDP-glucose + Sulfite <=> UDP-6-sulfoquinovose + H2O (R05775, EC 3.13.1.1). Catalysed by UDP-sulfoquinovose synthase: sqdB (NK55_09000).
* Prephytoene diphosphate <=> all-trans-Phytoene + Diphosphate (R07270, EC 2.5.1.32). Catalysed by 15-cis-phytoene synthase: crtB.
* Enzyme N6-(dihydrolipoyl)lysine + NAD+ <=> Enzyme N6-(lipoyl)lysine + NADH + H+ (R07618, EC 1.8.1.4). Catalysed by dihydrolipoyl dehydrogenase: lpdA.

## Other genes on the map
* plsX (NK55_10795): glycerol-3-phosphate acyltransferase PlsX [K03621; EC 2.3.1.274]
* aguB (NK55_09775): N-carbamoylputrescine amidase [K12251; EC 3.5.1.53]

## Modules complete in this genome
* Lysine biosynthesis, DAP aminotransferase pathway, aspartate => lysine (M00527)
* Valine/isoleucine biosynthesis, pyruvate => valine / 2-oxobutanoate => isoleucine (M00019)
* Cysteine biosynthesis, serine => cysteine (M00021)
* Tryptophan biosynthesis, chorismate => tryptophan (M00023)
* C10-C20 isoprenoid biosynthesis, bacteria (M00364)
* Threonine biosynthesis, aspartate => homoserine => threonine (M00018)
* Heme biosynthesis, plants and bacteria, glutamate => heme (M00121)
* C5 isoprenoid biosynthesis, non-mevalonate pathway (M00096)
* Leucine biosynthesis, 2-oxoisovalerate => 2-oxoisocaproate (M00432)
* dTDP-L-Rha biosynthesis, Glc-1P => dTDP-L-Rha (M00793)
* Ornithine-ammonia cycle (M00978)
* Zeaxanthin biosynthesis, lycopene => beta-carotene => zeaxanthin (M01045)

## Related pathways
* Glycolysis / Gluconeogenesis; Citrate cycle (TCA cycle); Pentose phosphate pathway; Ascorbate and aldarate metabolism; Steroid biosynthesis; Ubiquinone and other terpenoid-quinone biosynthesis; Arginine biosynthesis; Purine metabolism; Alanine, aspartate and glutamate metabolism; Glycine, serine and threonine metabolism; Monobactam biosynthesis; Cysteine and methionine metabolism; Valine, leucine and isoleucine degradation; Valine, leucine and isoleucine biosynthesis; Lysine biosynthesis; Carbapenem biosynthesis; Histidine metabolism; Phenylalanine, tyrosine and tryptophan biosynthesis; Novobiocin biosynthesis; Cyanoamino acid metabolism; Starch and sucrose metabolism; Streptomycin biosynthesis; Polyketide sugar unit biosynthesis; Acarbose and validamycin biosynthesis; Glycerophospholipid metabolism; Glyoxylate and dicarboxylate metabolism; Butanoate metabolism; Riboflavin metabolism; Pantothenate and CoA biosynthesis; Porphyrin metabolism; Terpenoid backbone biosynthesis; Carotenoid biosynthesis; Sesquiterpenoid and triterpenoid biosynthesis; Biosynthesis of various plant secondary metabolites
